A KEGG organism pathway
Organism: Rhizorhabdus dicambivorans (Prokaryotes > Bacteria > Alphaproteobacteria > Rhizorhabdus) (part 6 of 9)
Projected from a reference pathway through KEGG orthologs, so not all of it need apply to this organism.

Further reactions
  4-Methylthio-2-oxobutanoic acid <=> L-Methionine. 4-Methylthio-2-oxobutanoic acid + L-Glutamate <=> L-Methionine + 2-Oxoglutarate (R07396, EC 2.6.1.57). Catalysed by aromatic-amino-acid transaminase: CMV14_09725.
  Geranylgeranyl diphosphate <=> Prephytoene diphosphate. 2 Geranylgeranyl diphosphate <=> Diphosphate + Prephytoene diphosphate (R02065, EC 2.5.1.32). Catalysed by 15-cis-phytoene synthase: CMV14_08910.
  Prephytoene diphosphate <=> 15-cis-Phytoene. Prephytoene diphosphate <=> Diphosphate + 15-cis-Phytoene (R04218, EC 2.5.1.32). Catalysed by 15-cis-phytoene synthase: CMV14_08910.
  5-Oxopentanoate <=> Glutarate. 5-Oxopentanoate + NAD+ + H2O <=> Glutarate + NADH + H+ (R02401, EC 1.2.1.20). Catalysed by succinate-semialdehyde dehydrogenase / glutarate-semialdehyde dehydrogenase: CMV14_07020, gabD (CMV14_14730), gabD (CMV14_19075).
  Glutarate <=> Glutaryl-CoA. Glutarate + Succinyl-CoA <=> Glutaryl-CoA + Succinate (R13035, EC 2.8.3.-). Catalysed by glutaryl-CoA transferase: CMV14_04990.
  Glutaryl-CoA <=> Crotonoyl-CoA. Glutaryl-CoA + Electron-transferring flavoprotein <=> Crotonoyl-CoA + Reduced electron-transferring flavoprotein + CO2 (R02488, EC 1.3.8.6). Catalysed by glutaryl-CoA dehydrogenase: CMV14_04985.
  2-Succinylbenzoyl-CoA <=> 1,4-Dihydroxy-2-naphthoyl-CoA. 2-Succinylbenzoyl-CoA <=> 1,4-Dihydroxy-2-naphthoyl-CoA + H2O (R07263, EC 4.1.3.36). Catalysed by naphthoate synthase: CMV14_08240.
  L-Lysine <=> D-Lysine (R00460, EC 5.1.1.10). Catalysed by amino-acid racemase: CMV14_15585.
  Hydrogenobyrinate a,c diamide <=> Cob(II)yrinate a,c diamide. Hydrogenobyrinate a,c diamide + Cobalt ion + ATP + H2O <=> Cob(II)yrinate a,c diamide + Orthophosphate + ADP + H+ (R05227, EC 6.6.1.2). Catalysed by cobaltochelatase CobS: cobS (CMV14_22060); cobaltochelatase CobT: cobT (CMV14_22070).
  2-Phosphoglycolate <=> Glycolate. 2-Phosphoglycolate + H2O <=> Glycolate + Orthophosphate (R01334, EC 3.1.3.18). Catalysed by phosphoglycolate phosphatase: CMV14_01330, gph (CMV14_10635).
  Glycolate + Oxygen <=> Glyoxylate + Hydrogen peroxide (R00475, EC 1.1.3.15). Catalysed by glycolate dehydrogenase FAD-linked subunit: CMV14_20060; glycolate dehydrogenase FAD-binding subunit: CMV14_20065; glycolate dehydrogenase iron-sulfur subunit: CMV14_20070.
  D-Glycerate <=> 3-Phospho-D-glycerate. ATP + D-Glycerate <=> ADP + 3-Phospho-D-glycerate (R01514, EC 2.7.1.31). Catalysed by D-glycerate 3-kinase: CMV14_04970, CMV14_16875.
  Demethylmenaquinol <=> Menaquinol. Demethylmenaquinol + S-Adenosyl-L-methionine <=> Menaquinol + S-Adenosyl-L-homocysteine (R09736, EC 2.1.1.163). Catalysed by demethylmenaquinone methyltransferase / 2-methoxy-6-polyprenyl-1,4-benzoquinol methylase: ubiE.
  Cob(II)yrinate a,c diamide <=> Adenosyl cobyrinate a,c diamide. 2 ATP + 2 Cob(II)yrinate a,c diamide + [Reduced NADPH---hemoprotein reductase] <=> 2 Triphosphate + 2 Adenosyl cobyrinate a,c diamide + [Oxidized NADPH---hemoprotein reductase] (R12184, EC 2.5.1.17). Catalysed by cob(I)alamin adenosyltransferase: CMV14_02785.
  Adenosyl cobyrinate a,c diamide <=> Adenosyl cobyrinate hexaamide. Adenosyl cobyrinate a,c diamide + 4 L-Glutamine + 4 ATP + 4 H2O <=> Adenosyl cobyrinate hexaamide + 4 L-Glutamate + 4 Orthophosphate + 4 ADP (R05225, EC 6.3.5.10). Catalysed by adenosylcobyric acid synthase: CMV14_21485.
  4-Methylbenzyl alcohol <=> p-Tolualdehyde. 4-Methylbenzyl alcohol + NAD+ <=> p-Tolualdehyde + NADH + H+ (R05282, EC 1.1.1.90). Catalysed by aryl-alcohol dehydrogenase: CMV14_06920, CMV14_07005.
  2-Methylbenzyl alcohol <=> 2-Methylbenzaldehyde. 2-Methylbenzyl alcohol + NAD+ <=> 2-Methylbenzaldehyde + NADH + H+ (R05348, EC 1.1.1.90). Catalysed by aryl-alcohol dehydrogenase: CMV14_06920, CMV14_07005.
  3-Methylbenzyl alcohol <=> 3-Methylbenzaldehyde. 3-Methylbenzyl alcohol + NAD+ <=> 3-Methylbenzaldehyde + NADH + H+ (R05347, EC 1.1.1.90). Catalysed by aryl-alcohol dehydrogenase: CMV14_06920, CMV14_07005.
  2-(1,2-Epoxy-1,2-dihydrophenyl)acetyl-CoA <=> 2-Oxepin-2(3H)-ylideneacetyl-CoA (R09837, EC 5.3.3.18). Catalysed by 2-(1,2-epoxy-1,2-dihydrophenyl)acetyl-CoA isomerase: CMV14_05695, CMV14_05945, CMV14_07225, CMV14_07610, CMV14_10010.
  3-Oxo-5,6-dehydrosuberyl-CoA <=> 5-Carboxy-2-pentenoyl-CoA. 3-Oxo-5,6-dehydrosuberyl-CoA + CoA <=> 5-Carboxy-2-pentenoyl-CoA + Acetyl-CoA (R09839, EC 2.3.1.223). Catalysed by 2-(1,2-epoxy-1,2-dihydrophenyl)acetyl-CoA isomerase: CMV14_05695, CMV14_05945, CMV14_07225, CMV14_07610, CMV14_10010.
  5-Carboxy-2-pentenoyl-CoA <=> (3S)-3-Hydroxyadipyl-CoA. 5-Carboxy-2-pentenoyl-CoA + H2O <=> (3S)-3-Hydroxyadipyl-CoA (R06942, EC 4.2.1.17). Catalysed by enoyl-CoA hydratase: CMV14_14270, CMV14_19555.
  (3S)-3-Hydroxyadipyl-CoA <=> 3-Oxoadipyl-CoA. (3S)-3-Hydroxyadipyl-CoA + NAD+ <=> 3-Oxoadipyl-CoA + NADH + H+ (R06941, EC 1.1.1.157). Catalysed by 3-hydroxybutyryl-CoA dehydrogenase: CMV14_02080, CMV14_08230, CMV14_14495.
  3-Oxoadipyl-CoA <=> Succinyl-CoA. Succinyl-CoA + Acetyl-CoA <=> CoA + 3-Oxoadipyl-CoA (R00829, EC 2.3.1.16). Catalysed by acetyl-CoA acyltransferase: CMV14_07550, CMV14_18865, CMV14_23050.
  Coproporphyrin III <=> Fe-coproporphyrin III. Fe-coproporphyrin III + 2 H+ <=> Coproporphyrin III + Fe2+ (R11329, EC 4.99.1.9). Catalysed by protoporphyrin/coproporphyrin ferrochelatase: CMV14_15420.
  Oxaloacetate <=> L-Aspartate. L-Aspartate + 2-Oxoglutarate <=> Oxaloacetate + L-Glutamate (R00355, EC 2.6.1.1). Catalysed by aspartate aminotransferase: CMV14_20840, CMV14_21665.
  Benzoate <=> (1R,6S)-1,6-Dihydroxycyclohexa-2,4-diene-1-carboxylate. Benzoate + NADH + H+ + Oxygen <=> (1R,6S)-1,6-Dihydroxycyclohexa-2,4-diene-1-carboxylate + NAD+ (R05621, EC 1.14.12.10). Catalysed by benzoate/toluate 1,2-dioxygenase subunit alpha: CMV14_15895; benzoate/toluate 1,2-dioxygenase subunit beta: CMV14_15890.
  Toluate <=> cis-1,2-Dihydroxy-4-methylcyclohexa-3,5-diene-1-carboxylate. Toluate + Oxygen + NADH + H+ <=> cis-1,2-Dihydroxy-4-methylcyclohexa-3,5-diene-1-carboxylate + NAD+ (R05290, EC 1.14.12.-). Catalysed by benzoate/toluate 1,2-dioxygenase subunit alpha: CMV14_15895; benzoate/toluate 1,2-dioxygenase subunit beta: CMV14_15890.
  o-Toluate <=> 1,2-Dihydroxy-6-methylcyclohexa-3,5-dienecarboxylate. o-Toluate + Oxygen + NADH + H+ <=> 1,2-Dihydroxy-6-methylcyclohexa-3,5-dienecarboxylate + NAD+ (R05428, EC 1.14.12.-). Catalysed by benzoate/toluate 1,2-dioxygenase subunit alpha: CMV14_15895; benzoate/toluate 1,2-dioxygenase subunit beta: CMV14_15890.
  m-Methylbenzoate <=> 1,6-Dihydroxy-5-methylcyclohexa-2,4-dienecarboxylate. m-Methylbenzoate + NADH + Oxygen + H+ <=> 1,6-Dihydroxy-5-methylcyclohexa-2,4-dienecarboxylate + NAD+ (R05665, EC 1.14.12.-). Catalysed by benzoate/toluate 1,2-dioxygenase subunit alpha: CMV14_15895; benzoate/toluate 1,2-dioxygenase subunit beta: CMV14_15890.
  Glycine <=> 5-Aminolevulinate. Succinyl-CoA + Glycine <=> 5-Aminolevulinate + CoA + CO2 (R00830, EC 2.3.1.37). Catalysed by 5-aminolevulinate synthase: hemA (CMV14_22890).
  Anthraniloyl-CoA <=> 2-Methylquinolin-4-ol. Anthraniloyl-CoA + 2 Malonyl-CoA <=> 2-Methylquinolin-4-ol + 3 CO2 + 3 CoA (R12049, EC 2.3.1.-). Catalysed by acyl carrier protein: CMV14_06345, CMV14_11450, CMV14_21430.
  Indoleglycerol phosphate <=> Indole. Indoleglycerol phosphate <=> Indole + D-Glyceraldehyde 3-phosphate (R02340, EC 4.2.1.20). Catalysed by tryptophan synthase alpha chain: CMV14_01375; tryptophan synthase beta chain: trpB.
  Nitric oxide <=> Nitrous oxide. 2 Nitric oxide + 2 Ferrocytochrome c + 2 H+ <=> Nitrous oxide + 2 Ferricytochrome c + H2O (R00294, EC 1.7.2.5). Catalysed by nitric oxide reductase subunit B: CMV14_24950.
  Acetate <=> Acetyl-CoA. ATP + Acetate + CoA <=> AMP + Diphosphate + Acetyl-CoA (R00235, EC 6.2.1.1). Catalysed by acetyl-CoA synthetase: acs (CMV14_04550).
  2-Amino-3-carboxymuconate semialdehyde <=> 2-Aminomuconate semialdehyde. 2-Amino-3-carboxymuconate semialdehyde <=> 2-Aminomuconate semialdehyde + CO2 (R04323, EC 4.1.1.45). Catalysed by aminocarboxymuconate-semialdehyde decarboxylase: CMV14_03935, CMV14_14705, CMV14_18665, CMV14_19440.
  5,10-Methylenetetrahydrofolate <=> 5-Methyltetrahydrofolate. 5-Methyltetrahydrofolate + NAD+ <=> 5,10-Methylenetetrahydrofolate + NADH + H+ (R07168, EC 1.5.1.54). Catalysed by methylenetetrahydrofolate reductase (NADH): CMV14_03770, CMV14_12645, CMV14_16125, metF (CMV14_23575).
  2-trans,6-trans-Farnesal <=> Farnesoic acid. 2-trans,6-trans-Farnesal + NAD+ + H2O <=> Farnesoic acid + NADH + H+ (R08146, EC 1.2.1.3). Catalysed by aldehyde dehydrogenase (NAD+): CMV14_05915, CMV14_08190, CMV14_09730, CMV14_09895, CMV14_09970, CMV14_16900, CMV14_20795.
  Benzylsuccinate <=> Benzylsuccinyl-CoA. Benzylsuccinate + Succinyl-CoA <=> Benzylsuccinyl-CoA + Succinate (R05588, EC 2.8.3.15). Catalysed by benzylsuccinate CoA-transferase BbsF subunit: CMV14_18955.
  L-Threonine <=> 2-Oxobutanoate. L-Threonine <=> 2-Oxobutanoate + Ammonia (R00996, EC 4.3.1.19). Catalysed by threonine dehydratase: CMV14_03715, CMV14_23535.
  Ammonia <=> L-Glutamine. ATP + L-Glutamate + Ammonia <=> ADP + Orthophosphate + L-Glutamine (R00253, EC 6.3.1.2). Catalysed by glutamine synthetase: glnA (CMV14_10810).
  (2R)-3-Sulfolactate <=> 3-Sulfopyruvate. (2R)-3-Sulfolactate + NAD+ <=> 3-Sulfopyruvate + NADH + H+ (R07136, EC 1.1.1.37). Catalysed by malate dehydrogenase: mdh.
  3-Oxopropanoate <=> Acetyl-CoA. 3-Oxopropanoate + CoA + NAD+ <=> Acetyl-CoA + CO2 + NADH + H+ (R00705, EC 1.2.1.18, 1.2.1.27). Catalysed by malonate-semialdehyde dehydrogenase (acetylating) / methylmalonate-semialdehyde dehydrogenase: mmsA (CMV14_14290), mmsA (CMV14_16115).
  3-Oxopropanoate <=> Acetyl-CoA. 3-Oxopropanoate + CoA + NADP+ <=> Acetyl-CoA + CO2 + NADPH + H+ (R00706, EC 1.2.1.18). Catalysed by malonate-semialdehyde dehydrogenase (acetylating) / methylmalonate-semialdehyde dehydrogenase: mmsA.
  Palmitoyl-CoA <=> 3-Dehydrosphinganine. Palmitoyl-CoA + L-Serine <=> 3-Dehydrosphinganine + CoA + CO2 (R01281, EC 2.3.1.50). Catalysed by serine palmitoyltransferase: CMV14_21425.
  2-Hydroxy-5-carboxymethylmuconate semialdehyde <=> 5-Carboxymethyl-2-hydroxymuconate. 2-Hydroxy-5-carboxymethylmuconate semialdehyde + NAD+ + H2O <=> 5-Carboxymethyl-2-hydroxymuconate + NADH + H+ (R04418, EC 1.1.1.312). Catalysed by 2-hydroxy-4-carboxymuconate semialdehyde hemiacetal dehydrogenase: CMV14_06895.
  p-Cumate <=> cis-2,3-Dihydroxy-2,3-dihydro-p-cumate. p-Cumate + Oxygen + NADH + H+ <=> cis-2,3-Dihydroxy-2,3-dihydro-p-cumate + NAD+ (R05247, EC 1.14.12.25). Catalysed by p-cumate 2,3-dioxygenase subunit alpha: CMV14_03910; p-cumate 2,3-dioxygenase subunit beta: CMV14_03915.
  cis-2,3-Dihydroxy-2,3-dihydro-p-cumate <=> 2,3-Dihydroxy-p-cumate. cis-2,3-Dihydroxy-2,3-dihydro-p-cumate + NAD+ <=> 2,3-Dihydroxy-p-cumate + NADH + H+ (R05240, EC 1.3.1.58). Catalysed by 2,3-dihydroxy-2,3-dihydro-p-cumate dehydrogenase: CMV14_03925.
  2,3-Dihydroxy-p-cumate <=> 2-Hydroxy-3-carboxy-6-oxo-7-methylocta-2,4-dienoate. 2,3-Dihydroxy-p-cumate + Oxygen <=> 2-Hydroxy-3-carboxy-6-oxo-7-methylocta-2,4-dienoate (R05248, EC 1.13.11.-). Catalysed by 2,3-dihydroxy-p-cumate/2,3-dihydroxybenzoate 3,4-dioxygenase: CMV14_03920, CMV14_18595, CMV14_18655.
  Acetoacetate <=> (R)-3-Hydroxybutanoate. (R)-3-Hydroxybutanoate + NAD+ <=> Acetoacetate + NADH + H+ (R01361, EC 1.1.1.30). Catalysed by 3-hydroxybutyrate dehydrogenase: CMV14_21865.
  Uracil <=> (Z)-3-Ureidoacrylate peracid. Uracil + Reduced FMN + Oxygen <=> (Z)-3-Ureidoacrylate peracid + FMN (R09936, EC 1.14.99.46). Catalysed by flavin reductase: CMV14_06700.
  3-Aminopropanal <=> beta-Alanine. 3-Aminopropanal + NAD+ + H2O <=> beta-Alanine + NADH + H+ (R00904, EC 1.2.1.3). Catalysed by aldehyde dehydrogenase (NAD+): CMV14_05915, CMV14_08190, CMV14_09730, CMV14_09895, CMV14_09970, CMV14_16900, CMV14_20795.
  8-Amino-7-(carboxyamino)nonanoate <=> Dethiobiotin. 8-Amino-7-(carboxyamino)nonanoate + ATP <=> Dethiobiotin + ADP + Orthophosphate (R12934, EC 6.3.3.3). Catalysed by dethiobiotin synthetase: CMV14_08685.
  1D-myo-Inositol 3-phosphate <=> myo-Inositol. 1D-myo-Inositol 3-phosphate + H2O <=> myo-Inositol + Orthophosphate (R01187, EC 3.1.3.25). Catalysed by myo-inositol-1(or 4)-monophosphatase: CMV14_00995, CMV14_23370.
  1-Acyl-sn-glycerol 3-phosphate <=> Phosphatidate. Phosphatidate + CoA <=> 1-Acyl-sn-glycerol 3-phosphate + Acyl-CoA (R02241, EC 2.3.1.51). Catalysed by 1-acyl-sn-glycerol-3-phosphate acyltransferase: CMV14_00860.
  2,5-Dioxopentanoate <=> 2-Oxoglutarate. 2,5-Dioxopentanoate + NADP+ + H2O <=> 2-Oxoglutarate + NADPH + H+ (R00264, EC 1.2.1.3). Catalysed by aldehyde dehydrogenase (NAD+): CMV14_05915, CMV14_08190, CMV14_09730, CMV14_09895, CMV14_09970, CMV14_16900, CMV14_20795.
  (S)-1-Pyrroline-5-carboxylate <=> L-Proline. L-Proline + NAD+ <=> (S)-1-Pyrroline-5-carboxylate + NADH + H+ (R01248, EC 1.5.1.2). Catalysed by pyrroline-5-carboxylate reductase: proC.
  delta-Carotene <=> alpha-Carotene (R06962, EC 5.5.1.19). Catalysed by lycopene beta-cyclase: crtY.
  3-(Methylthio)propanoyl-CoA <=> 3-(Methylthio)acryloyl-CoA. 3-(Methylthio)propanoyl-CoA + Acceptor <=> 3-(Methylthio)acryloyl-CoA + Reduced acceptor (R11130, EC 1.3.99.41). Catalysed by 3-(methylsulfanyl)propanoyl-CoA dehydrogenase: CMV14_23040.
  Prephenate <=> 3-(4-Hydroxyphenyl)pyruvate. Prephenate + NAD+ <=> 3-(4-Hydroxyphenyl)pyruvate + CO2 + NADH + H+ (R01728, EC 1.3.1.12). Catalysed by cyclohexadieny/prephenate dehydrogenase: CMV14_00870.
  Succinate semialdehyde <=> Succinate. Succinate semialdehyde + NAD+ + H2O <=> Succinate + NADH + H+ (R00713, EC 1.2.1.16). Catalysed by succinate-semialdehyde dehydrogenase / glutarate-semialdehyde dehydrogenase: CMV14_07020, gabD.
  Succinate semialdehyde <=> Succinate. Succinate semialdehyde + NADP+ + H2O <=> Succinate + NADPH + H+ (R00714, EC 1.2.1.16, 1.2.1.79). Catalysed by succinate-semialdehyde dehydrogenase / glutarate-semialdehyde dehydrogenase: CMV14_07020, gabD.
  alpha-D-Glucose 6-phosphate <=> D-Glucose 1-phosphate. D-Glucose 1-phosphate <=> alpha-D-Glucose 6-phosphate (R00959, EC 5.4.2.2). Catalysed by phosphoglucomutase: CMV14_12315.
  Benzyl alcohol <=> Benzaldehyde. Benzyl alcohol + NAD+ <=> Benzaldehyde + NADH + H+ (R01763, EC 1.1.1.90). Catalysed by aryl-alcohol dehydrogenase: CMV14_06920, CMV14_07005.
  Phthalate <=> cis-4,5-Dihydroxycyclohexa-1(6),2-diene-1,2-dicarboxylate. Phthalate + Oxygen + NADH + H+ <=> cis-4,5-Dihydroxycyclohexa-1(6),2-diene-1,2-dicarboxylate + NAD+ (R03630, EC 1.14.12.7). Catalysed by phthalate 4,5-dioxygenase: CMV14_06830, CMV14_06835.
  L-Ornithine <=> D-Ornithine (R00672, EC 5.1.1.10). Catalysed by amino-acid racemase: CMV14_15585.
  L-Arogenate <=> L-Phenylalanine. L-Arogenate <=> L-Phenylalanine + H2O + CO2 (R00691, EC 4.2.1.51). Catalysed by prephenate dehydratase: CMV14_17080.
  UDP-glucuronate <=> UDP-D-xylose. UDP-glucuronate <=> UDP-D-xylose + CO2 (R01384, EC 4.1.1.35). Catalysed by UDP-glucuronate decarboxylase: CMV14_06290.
  L-Ornithine <=> Putrescine. L-Ornithine <=> Putrescine + CO2 (R00670, EC 4.1.1.17). Catalysed by ornithine decarboxylase: CMV14_15230.
  D-Arginine <=> 5-Guanidino-2-oxopentanoate. D-Arginine + Acceptor + H2O <=> 5-Guanidino-2-oxopentanoate + Ammonia + Reduced acceptor (R11018, EC 1.4.99.6). Catalysed by D-arginine dehydrogenase: CMV14_10975.
  UDP-N-acetyl-alpha-D-glucosamine <=> UDP-N-acetyl-D-mannosamine (R00420, EC 5.1.3.14). Catalysed by UDP-N-acetylglucosamine 2-epimerase (non-hydrolysing): CMV14_15220.
  Hexadecanoic acid <=> Palmitoyl-CoA. ATP + Hexadecanoic acid + CoA <=> AMP + Palmitoyl-CoA + Diphosphate (R01280, EC 6.2.1.3). Catalysed by long-chain-fatty-acid---CoA ligase: CMV14_02895, CMV14_05015, CMV14_06925, CMV14_07180, CMV14_07300, CMV14_23065.
  Ubiquinone + NADH + H+ => Ubiquinol + NAD+. Ubiquinone + NADH + H+ + 4 H+ <=> Ubiquinol + NAD+ + 4 H+ (R11945, EC 7.1.1.2). Catalysed by NADH-quinone oxidoreductase subunit A: CMV14_00990; NADH-quinone oxidoreductase subunit B: CMV14_00985; NADH-quinone oxidoreductase subunit C: CMV14_00980; NADH-quinone oxidoreductase subunit D: CMV14_00975; NADH-quinone oxidoreductase subunit E: CMV14_00965; NADH-quinone oxidoreductase subunit F: CMV14_00960; NADH-quinone oxidoreductase subunit G: CMV14_00950; NADH-quinone oxidoreductase subunit H: CMV14_00945; NADH-quinone oxidoreductase subunit I: CMV14_00940; NADH-quinone oxidoreductase subunit J: CMV14_00935; NADH-quinone oxidoreductase subunit K: CMV14_00930; NADH-quinone oxidoreductase subunit L: CMV14_00925; NADH-quinone oxidoreductase subunit M: CMV14_00920; NADH-quinone oxidoreductase subunit N: CMV14_00915.
  D-Ribose 5-phosphate <=> 5-Phospho-alpha-D-ribose 1-diphosphate. ATP + D-Ribose 5-phosphate <=> AMP + 5-Phospho-alpha-D-ribose 1-diphosphate (R01049, EC 2.7.6.1). Catalysed by ribose-phosphate pyrophosphokinase: CMV14_24280, CMV14_25250.
  2-Oxoadipate <=> Glutaryl-CoA. 2-Oxoadipate + CoA + NAD+ <=> Glutaryl-CoA + CO2 + NADH + H+ (R01933, EC 1.2.1.-). Catalysed by dihydrolipoyl dehydrogenase: lpdA; 2-oxoglutarate dehydrogenase E2 component (dihydrolipoamide succinyltransferase): CMV14_08445.
  Malonyl-[acyl-carrier protein] + Hexadecanoyl-[acp] <=> 3-Oxostearoyl-[acp]. Hexadecanoyl-[acp] + Malonyl-[acyl-carrier protein] <=> 3-Oxostearoyl-[acp] + Acyl-carrier protein + CO2 (R07762, EC 2.3.1.179). Catalysed by 3-oxoacyl-[acyl-carrier-protein] synthase II: fabF.
  3-Oxostearoyl-[acp] <=> (3R)-3-Hydroxyoctadecanoyl-[acyl-carrier protein]. 3-Oxostearoyl-[acp] + NADPH + H+ <=> (3R)-3-Hydroxyoctadecanoyl-[acyl-carrier protein] + NADP+ (R07763, EC 1.1.1.100). Catalysed by 3-oxoacyl-[acyl-carrier protein] reductase: CMV14_03660, CMV14_05160, CMV14_05465, CMV14_05620, CMV14_07325, CMV14_08325, CMV14_09390, CMV14_10195, CMV14_10270, fabG, CMV14_12510, CMV14_15980, CMV14_16835, CMV14_16855, CMV14_18860.
  (3R)-3-Hydroxyoctadecanoyl-[acyl-carrier protein] <=> (2E)-Octadecenoyl-[acp]. (3R)-3-Hydroxyoctadecanoyl-[acyl-carrier protein] <=> (2E)-Octadecenoyl-[acp] + H2O (R07764, EC 2.3.1.-, 4.2.1.-). Catalysed by 3-hydroxyacyl-[acyl-carrier-protein] dehydratase: fabZ.
  (2E)-Octadecenoyl-[acp] <=> Octadecanoyl-[acyl-carrier protein]. (2E)-Octadecenoyl-[acp] + NADH + H+ <=> Octadecanoyl-[acyl-carrier protein] + NAD+ (R07765, EC 1.3.1.9). Catalysed by enoyl-[acyl-carrier protein] reductase I: CMV14_17230, CMV14_25180; enoyl-[acyl-carrier protein] reductase II: CMV14_10215, CMV14_17690.
  Retinol <=> Retinal. Retinol + NAD+ <=> Retinal + NADH + H+ (R02124, EC 1.1.1.1). Catalysed by S-(hydroxymethyl)glutathione dehydrogenase / alcohol dehydrogenase: CMV14_04655, CMV14_10050, CMV14_22730; alcohol dehydrogenase, propanol-preferring: CMV14_05305, CMV14_08200, CMV14_24345, CMV14_24900.
  CoA <=> Acyl-carrier protein. CoA + Apo-[acyl-carrier protein] <=> Adenosine 3',5'-bisphosphate + Acyl-carrier protein (R01625, EC 2.7.8.7). Catalysed by holo-[acyl-carrier protein] synthase: CMV14_21550.
  Pantetheine 4'-phosphate <=> Dephospho-CoA. Dephospho-CoA + H2O <=> Pantetheine 4'-phosphate + AMP (R03036, EC 3.6.1.9). Catalysed by nucleoside triphosphate diphosphatase: CMV14_13910.
  Acetoacetyl-CoA <=> Acetoacetate. Succinyl-CoA + Acetoacetate <=> Succinate + Acetoacetyl-CoA (R00410, EC 2.8.3.5). Catalysed by 3-oxoacid CoA-transferase subunit A: CMV14_03530, CMV14_03750, CMV14_19645; 3-oxoacid CoA-transferase subunit B: CMV14_03535, CMV14_03755, CMV14_19650.
  Acetoacetyl-CoA <=> (S)-3-Hydroxybutanoyl-CoA. (S)-3-Hydroxybutanoyl-CoA + NADP+ <=> Acetoacetyl-CoA + NADPH + H+ (R01976, EC 1.1.1.157). Catalysed by 3-hydroxybutyryl-CoA dehydrogenase: CMV14_02080, CMV14_08230, CMV14_14495.
  (R)-3-Hydroxybutanoyl-CoA <=> Poly-beta-hydroxybutyrate. n (R)-3-Hydroxybutanoyl-CoA <=> Poly-beta-hydroxybutyrate + n CoA (R04254, EC 2.3.1.304). Catalysed by poly[(R)-3-hydroxyalkanoate] polymerase subunit PhaC: CMV14_10465, CMV14_14165, CMV14_18230, CMV14_25165.
  Poly-beta-hydroxybutyrate <=> (R)-3-((R)-3-Hydroxybutanoyloxy)butanoate. Poly-beta-hydroxybutyrate + H2O <=> Poly[(R)-3-hydroxybutanoate]x + (R)-3-((R)-3-Hydroxybutanoyloxy)butanoate (R05118, EC 3.1.1.75). Catalysed by poly(3-hydroxybutyrate) depolymerase: CMV14_01010, CMV14_14255.
  3-Oxopropanoate <=> beta-Alanine. L-Alanine + 3-Oxopropanoate <=> Pyruvate + beta-Alanine (R00907, EC 2.6.1.18). Catalysed by beta-alanine--pyruvate transaminase: CMV14_19080, CMV14_19350.
  Propanoyl-CoA <=> Propanoyl phosphate. Propanoyl-CoA + Orthophosphate <=> Propanoyl phosphate + CoA (R00921, EC 2.3.1.8). Catalysed by phosphate acetyltransferase: CMV14_18235, CMV14_25170.
  Methylmalonate <=> (R)-Methylmalonyl-CoA. Methylmalonate + CoA + ATP <=> (R)-Methylmalonyl-CoA + AMP + Diphosphate (R03383, EC 6.2.1.-). Catalysed by malonyl-CoA/methylmalonyl-CoA synthetase: CMV14_00280.
  Propanoyl-CoA <=> 2-Methylacetoacetyl-CoA. Propanoyl-CoA + Acetyl-CoA <=> CoA + 2-Methylacetoacetyl-CoA (R00927, EC 2.3.1.16). Catalysed by acetyl-CoA acyltransferase: CMV14_07550, CMV14_18865, CMV14_23050.
  Propanoyl-CoA <=> Enzyme N6-(S-propyldihydrolipoyl)lysine. Propanoyl-CoA + Enzyme N6-(dihydrolipoyl)lysine <=> CoA + Enzyme N6-(S-propyldihydrolipoyl)lysine (R10998, EC 2.3.1.168). Catalysed by 2-oxoisovalerate dehydrogenase E2 component (dihydrolipoyl transacylase): CMV14_04280.
  2-Chloro-3-oxoadipate <=> 2,5-Dichloro-4-oxohex-2-enedioate. 2,5-Dichloro-4-oxohex-2-enedioate + 2 NADH + 2 H+ <=> 2-Chloro-3-oxoadipate + Hydrochloric acid + 2 NAD+ (R06848, EC 1.3.1.32). Catalysed by maleylacetate reductase: CMV14_03840, CMV14_07425, CMV14_13100.
  2,5-Dichloro-4-oxohex-2-enedioate <=> 2,5-Dichloro-carboxymethylenebut-2-en-4-olide. 2,5-Dichloro-carboxymethylenebut-2-en-4-olide + H2O <=> 2,5-Dichloro-4-oxohex-2-enedioate (R06835, EC 3.1.1.45). Catalysed by carboxymethylenebutenolidase: CMV14_01795, CMV14_17415.
  L-Glutamate <=> L-Glutamine. L-Glutamine + H2O <=> L-Glutamate + Ammonia (R00256, EC 3.5.1.2, 6.3.5.5). Catalysed by glutaminase: CMV14_02030; carbamoyl-phosphate synthase large subunit: CMV14_13555; carbamoyl-phosphate synthase small subunit: CMV14_13565; phosphoribosylformylglycinamidine synthase subunit PurQ / glutaminase: CMV14_13615.
  L-Glutamate <=> D-Glutamate (R00260, EC 5.1.1.3). Catalysed by glutamate racemase: CMV14_22885.
  2-Oxoglutarate <=> L-Glutamate. 2 L-Glutamate + NADP+ <=> L-Glutamine + 2-Oxoglutarate + NADPH + H+ (R00114, EC 1.4.1.13). Catalysed by glutamate synthase (NADPH) large chain: CMV14_13850, CMV14_15625; glutamate synthase (NADPH) small chain: gltD, CMV14_15635.
  L-Glutamate <=> (S)-1-Pyrroline-5-carboxylate. (S)-1-Pyrroline-5-carboxylate + NAD+ + 2 H2O <=> L-Glutamate + NADH + H+ (R00707, EC 1.2.1.88). Catalysed by RHH-type transcriptional regulator, proline utilization regulon repressor / proline dehydrogenase / delta 1-pyrroline-5-carboxylate dehydrogenase: CMV14_14980.
  2-Oxoglutarate <=> L-Glutamate. L-Glutamate + NAD+ + H2O <=> 2-Oxoglutarate + Ammonia + NADH + H+ (R00243, EC 1.4.1.2). Catalysed by glutamate dehydrogenase: CMV14_15390.
  (4R)-4-Hydroxy-2-oxoglutarate <=> L-erythro-4-Hydroxyglutamate. L-erythro-4-Hydroxyglutamate + 2-Oxoglutarate <=> (4R)-4-Hydroxy-2-oxoglutarate + L-Glutamate (R05052, EC 2.6.1.1). Catalysed by aspartate aminotransferase: CMV14_20840, CMV14_21665.
  L-erythro-4-Hydroxyglutamate <=> L-1-Pyrroline-3-hydroxy-5-carboxylate. L-1-Pyrroline-3-hydroxy-5-carboxylate + NAD+ + 2 H2O <=> L-erythro-4-Hydroxyglutamate + NADH + H+ (R04444, EC 1.2.1.88). Catalysed by RHH-type transcriptional regulator, proline utilization regulon repressor / proline dehydrogenase / delta 1-pyrroline-5-carboxylate dehydrogenase: CMV14_14980.
  L-erythro-4-Hydroxyglutamate <=> L-1-Pyrroline-3-hydroxy-5-carboxylate. L-1-Pyrroline-3-hydroxy-5-carboxylate + NADP+ + 2 H2O <=> L-erythro-4-Hydroxyglutamate + NADPH + H+ (R04445, EC 1.2.1.88). Catalysed by RHH-type transcriptional regulator, proline utilization regulon repressor / proline dehydrogenase / delta 1-pyrroline-5-carboxylate dehydrogenase: CMV14_14980.
  L-erythro-4-Hydroxyglutamate <=> L-4-Hydroxyglutamate semialdehyde. L-erythro-4-Hydroxyglutamate + NADH + H+ <=> L-4-Hydroxyglutamate semialdehyde + NAD+ + H2O (R05051, EC 1.2.1.88). Catalysed by RHH-type transcriptional regulator, proline utilization regulon repressor / proline dehydrogenase / delta 1-pyrroline-5-carboxylate dehydrogenase: CMV14_14980.
  Glyoxylate <=> Glycolate. Glycolate + Acceptor <=> Glyoxylate + Reduced acceptor (R00476, EC 1.1.99.14). Catalysed by glycolate dehydrogenase FAD-linked subunit: CMV14_20060; glycolate dehydrogenase FAD-binding subunit: CMV14_20065; glycolate dehydrogenase iron-sulfur subunit: CMV14_20070.
  Glycine <=> L-Threonine. L-Threonine <=> Glycine + Acetaldehyde (R00751, EC 4.1.2.48). Catalysed by threonine aldolase: CMV14_01550.
  Acetate <=> Acetyl adenylate. ATP + Acetate <=> Diphosphate + Acetyl adenylate (R00316, EC 6.2.1.1). Catalysed by acetyl-CoA synthetase: acs.
  Acetyl adenylate <=> Acetyl-CoA. Acetyl adenylate + CoA <=> AMP + Acetyl-CoA (R00236, EC 6.2.1.1). Catalysed by acetyl-CoA synthetase: acs.
  Acetaldehyde <=> Acetate. Acetaldehyde + NAD+ + H2O <=> Acetate + NADH + H+ (R00710, EC 1.2.1.3). Catalysed by aldehyde dehydrogenase (NAD+): CMV14_05915, CMV14_08190, CMV14_09730, CMV14_09895, CMV14_09970, CMV14_16900, CMV14_20795.
  Acetaldehyde <=> Acetate. Acetaldehyde + NADP+ + H2O <=> Acetate + NADPH + H+ (R00711, EC 1.2.1.-). Catalysed by aldehyde dehydrogenase: CMV14_12620, CMV14_19375, CMV14_24895.
  alpha-D-Ribose 1,2-cyclic phosphate 5-phosphate <=> D-Ribose 1,5-bisphosphate. alpha-D-Ribose 1,2-cyclic phosphate 5-phosphate + H2O <=> D-Ribose 1,5-bisphosphate (R10205, EC 3.1.4.55). Catalysed by phosphoribosyl 1,2-cyclic phosphate phosphodiesterase: CMV14_13340.
  Pyruvate <=> (R)-Lactate. (R)-Lactate + 2 Ferricytochrome c <=> Pyruvate + 2 Ferrocytochrome c + 2 H+ (R00197, EC 1.1.2.4). Catalysed by D-lactate dehydrogenase (cytochrome): CMV14_09100.
  Acetyl phosphate <=> Acetate. Acetyl phosphate + H2O <=> Acetate + Orthophosphate (R00317, EC 3.6.1.7). Catalysed by acylphosphatase: CMV14_17220.
  Pyruvate <=> L-Cysteine. L-Cysteine + H2O <=> Hydrogen sulfide + Pyruvate + Ammonia (R00782, EC 4.4.1.13). Catalysed by cysteine-S-conjugate beta-lyase: metC.
  L-Cystine <=> Thiocysteine. L-Cystine + H2O <=> Pyruvate + Ammonia + Thiocysteine (R02408, EC 4.4.1.13). Catalysed by cysteine-S-conjugate beta-lyase: metC.
  L-Cysteate <=> 3-Sulfopyruvate. L-Cysteate + 2-Oxoglutarate <=> 3-Sulfopyruvate + L-Glutamate (R02433, EC 2.6.1.1). Catalysed by aspartate aminotransferase: CMV14_20840, CMV14_21665.
  D-Alanine <=> D-Alanyl-D-alanine. ATP + 2 D-Alanine <=> ADP + Orthophosphate + D-Alanyl-D-alanine (R01150, EC 6.3.2.4). Catalysed by D-alanine-D-alanine ligase: CMV14_00300, CMV14_21215.
  Pyruvate <=> Mercaptopyruvate. Mercaptopyruvate + Thioredoxin <=> Hydrogen sulfide + Pyruvate + Thioredoxin disulfide (R03105, EC 2.8.1.2). Catalysed by thiosulfate/3-mercaptopyruvate sulfurtransferase: CMV14_22105.
  L-Cysteine <=> D-Cysteine (R00903, EC 5.1.1.10). Catalysed by amino-acid racemase: CMV14_15585.
  3-Sulfinylpyruvate <=> 3-Sulfino-L-alanine. 3-Sulfino-L-alanine + 2-Oxoglutarate <=> 3-Sulfinylpyruvate + L-Glutamate (R02619, EC 2.6.1.1). Catalysed by aspartate aminotransferase: CMV14_20840, CMV14_21665.
  L-Cysteine + [Enzyme]-cysteine <=> [Enzyme]-S-sulfanylcysteine. [Enzyme]-cysteine + L-Cysteine <=> [Enzyme]-S-sulfanylcysteine + L-Alanine (R07460, EC 2.8.1.7). Catalysed by cysteine desulfurase: CMV14_11255, CMV14_11260, CMV14_15750, CMV14_22300.
  Mercaptopyruvate <=> L-Cysteine. L-Cysteine + 2-Oxoglutarate <=> Mercaptopyruvate + Glutamate (R00896, EC 2.6.1.1). Catalysed by aspartate aminotransferase: CMV14_20840, CMV14_21665.
  Phosphoenolpyruvate <=> Pyruvate. Nucleoside triphosphate + Pyruvate <=> NDP + Phosphoenolpyruvate (R02320, EC 2.7.1.40). Catalysed by pyruvate kinase: pyk.

This pathway is Metabolic pathways - Rhizorhabdus dicambivorans.
KEGG pathway rdi01100
